Cardiolipin Biosynthesis CL(22:5(7Z,10Z,13Z,16Z,19Z)/16:1(9Z)/18:4(6Z,9Z,12Z,15Z)/22:5(7Z,10Z,13Z,16Z,19Z)) (SMP0689954)

Organism: Rattus norvegicus
Category: Metabolite Pathway / Metabolic

Summary:
Cardiolipin (CL) is an important component of the inner mitochondrial membrane where it constitutes about 20% of the total lipid composition. It is essential for the optimal function of numerous enzymes that are involved in mitochondrial energy metabolism (Wikipedia). Cardiolipin biosynthesis occurs mainly in the mitochondria, but there also exists an alternative synthesis route for CDP-diacylglycerol that takes place in the endoplasmic reticulum. This second route may supplement this pathway. All membrane-localized enzymes are coloured dark green in the image. First, dihydroxyacetone phosphate (or glycerone phosphate) from glycolysis is used by the cytosolic enzyme glycerol-3-phosphate dehydrogenase [NAD(+)] to synthesize sn-glycerol 3-phosphate. Second, the mitochondrial outer membrane enzyme glycerol-3-phosphate acyltransferase esterifies an acyl-group to the sn-1 position of sn-glycerol 3-phosphate to form 1-acyl-sn-glycerol 3-phosphate (lysophosphatidic acid or LPA). Third, the enzyme 1-acyl-sn-glycerol-3-phosphate acyltransferase converts LPA into phosphatidic acid (PA or 1,2-diacyl-sn-glycerol 3-phosphate) by esterifying an acyl-group to the sn-2 position of the glycerol backbone. PA is then transferred to the inner mitochondrial membrane to continue cardiolipin synthesis. Fourth, magnesium-dependent phosphatidate cytidylyltransferase catalyzes the conversion of PA into CDP-diacylglycerol. Fifth, CDP-diacylglycerol--glycerol-3-phosphate 3-phosphatidyltransferase synthesizes phosphatidylglycerophosphate (PGP). Sixth, phosphatidylglycerophosphatase and protein-tyrosine phosphatase dephosphorylates PGP to form phosphatidylglycerol (PG). Last, cardiolipin synthase catalyzes the synthesis of cardiolipin by transferring a phosphatidyl group from a second CDP-diacylglycerol to PG. It requires a divalent metal cation cofactor.

References:
PMID 15057822, PMID 22673903, PMID 15489334, PMID 15632090